One subsystem of Path2Models BMID000000141004, a genome-scale metabolic model of Corynebacterium pseudotuberculosis P54B96: 2 reactions and 3 genes.
The model assigns no subsystems; reactions are grouped by the KEGG pathway of their KEGG reaction, so a group may be only a fragment of its pathway. Arrows are two-way because the pipeline did not curate directions.

1. L-tyrosine:2-oxoglutarate aminotransferase, EC 2.6.1.1, 2.6.1.5, 2.6.1.57, 2.6.1.9
   2-oxoglutarate + L-tyrosine zwitterion <=> 3-(4-hydroxyphenyl)pyruvate + L-glutamate  (intracellular)
   Genes: CpP54B96_0126 or CpP54B96_1381 or CpP54B96_1519
   KEGG R00734

2. L-Tyrosine:oxygen oxidoreductase (deaminating), EC 1.4.3.2
   H(+) + H2O + dioxygen + L-tyrosine zwitterion <=> H(+) + NH4(+) + 3-(4-hydroxyphenyl)pyruvate + hydrogen peroxide  (intracellular)
   Genes: CpP54B96_0126 or CpP54B96_1381 or CpP54B96_1519
   KEGG R00729

Subsystem: Isoquinoline alkaloid biosynthesis